AGORA2 Ruminococcaceae nov ERR2221397: Phenylalanine metabolism
Organism: Ruminococcaceae nov ERR2221397
8 reactions and 9 genes.

1. 3-deoxy-D-arabino-heptulosonate 7-phosphate synthetase (DDPA), EC 4.1.2.15
   D-Erythrose 4-phosphate + H2O + Phosphoenolpyruvate => 2-Dehydro-3-deoxy-D-arabino-heptonate 7-phosphate + phosphate  (cytosol)
   Genes: unknown gene and ERR2221397.contigs.RAST.CDS.1868 and ERR2221397.contigs.RAST.CDS.1157
   MetaNetX MNXR1486

2. 3-dehydroquinate synthase (DHQS), EC 4.2.3.4
   2-Dehydro-3-deoxy-D-arabino-heptonate 7-phosphate => 3-Dehydroquinate + phosphate  (cytosol)
   Genes: ERR2221397.contigs.RAST.CDS.1159
   MetaNetX MNXR1594

3. 3-dehydroquinate dehydratase, irreversible (DHQTi), EC 4.2.1.10
   3-Dehydroquinate => 3-Dehydroshikimate + H2O  (cytosol)
   Genes: ERR2221397.contigs.RAST.CDS.1164
   MetaNetX MNXR55233

4. shikimate dehydrogenase (SHK3Dr), EC 1.1.1.25
   3-Dehydroshikimate + H+ + NADPH <=> NADP+ + Shikimate  (cytosol)
   Genes: ERR2221397.contigs.RAST.CDS.1165
   MetaNetX MNXR55917

5. shikimate kinase (SHKK), EC 2.7.1.71
   ATP + Shikimate => ADP + H+ + Shikimate 5-phosphate  (cytosol)
   Genes: ERR2221397.contigs.RAST.CDS.1163
   MetaNetX MNXR4842

6. 3-phosphoshikimate 1-carboxyvinyltransferase (PSCVT), EC 2.5.1.19
   Phosphoenolpyruvate + Shikimate 5-phosphate <=> 5-O-(1-Carboxyvinyl)-3-phosphoshikimate + phosphate  (cytosol)
   Genes: ERR2221397.contigs.RAST.CDS.1160
   MetaNetX MNXR4464

7. chorismate synthase (CHORS), EC 4.2.3.5
   5-O-(1-Carboxyvinyl)-3-phosphoshikimate => chorismate + phosphate  (cytosol)
   Genes: ERR2221397.contigs.RAST.CDS.1161
   MetaNetX MNXR1160

8. prephenate dehydratase (PPNDH), EC 4.2.1.51
   H+ + Prephenate => CO2 + H2O + keto-phenylpyruvate  (cytosol)
   Genes: ERR2221397.contigs.RAST.CDS.1162
   MetaNetX MNXR4404